One subsystem of Ruminococcus torques ATCC 27756 (cgj-tang/MAMBO_MCMC_run), a genome-scale metabolic model of [Ruminococcus] torques ATCC 27756: 132 reactions and 11 genes.
The model file names no subsystems; reactions are grouped by the subsystem or pathway that their identifiers have in BiGG, VMH, KEGG or MetaCyc, so a group may be only a fragment of its pathway.

- 14-methyl-hexa-decanoyl-ACP + CoA <-> acyl carrier protein + fa12coa,Anteiso-C17:0 CoA Anteisoheptadecanoyl-CoA in the cytosol. 14-methyl-hexa-decanoyl-ACP[acyl-carrier-protein] transferase (EC 2.3.1.180), encoded by 0000000.0.peg.949 [g3].
- 2-methylbutanoyl-CoA(4-) + acyl carrier protein <-> 2-methylbutanoyl-ACP,2-methylbutyryl-ACP + CoA in the cytosol. 2-methylbutanoyl-CoA[acyl-carrier-protein] transferase (EC 2.3.1.180), encoded by 0000000.0.peg.949 [g3].
- 12-methyl-tetra-decanoyl-ACP + CoA <-> acyl carrier protein + fa4coa,Anteiso-C15:0 CoA Anteisopentadecanoyl-CoA in the cytosol. 12-methyl-tetra-decanoyl-ACP[acyl-carrier-protein] transferase (EC 2.3.1.180), encoded by 0000000.0.peg.949 [g3].
- acyl carrier protein + isobutyryl-CoA(4-) <-> 2-methylpropionyl-ACP,isobutyryl-ACP + CoA in the cytosol. 2-methylpropionyl-CoA[acyl-carrier-protein] transferase (EC 2.3.1.180), encoded by 0000000.0.peg.949 [g3].
- 14-methyl-pentadecanoyl-ACP + CoA <-> acyl carrier protein + fa6coa,Iso-C16:0 CoA Isohexadecanoyl-CoA in the cytosol. 14-methyl-pentadecanoyl-ACP[acyl-carrier-protein] transferase (EC 2.3.1.180), encoded by 0000000.0.peg.949 [g3].
- 15-methyl-hexa-decanoyl-ACP + CoA <-> acyl carrier protein + fa11coa, Iso-C17:0 CoA Isoheptadecanoyl-CoA in the cytosol. 15-methyl-hexa-decanoyl-ACP[acyl-carrier-protein] transferase (EC 2.3.1.180), encoded by 0000000.0.peg.949 [g3].
- 13-methyl-tetra-decanoyl-ACP + CoA <-> acyl carrier protein + fa3coa,Iso-C15:0 CoA Isopentadecanoyl-CoA in the cytosol. 13-methyl-tetra-decanoyl-ACP[acyl-carrier-protein] transferase (EC 2.3.1.180), encoded by 0000000.0.peg.949 [g3].
- 12-methyl-tridecanoyl-ACP + CoA <-> acyl carrier protein + fa1coa,Iso-C14:0 CoA Isotetradecanoyl-CoA in the cytosol. 12-methyl-tridecanoyl-ACP[acyl-carrier-protein] transferase (EC 2.3.1.180), encoded by 0000000.0.peg.949 [g3].
- acyl carrier protein + Isovaleryl-CoA <-> 3-methylbutanoyl-ACP,isovaleryl-ACP + CoA in the cytosol. 3-methylbutanoyl-CoA[acyl-carrier-protein] transferase (EC 2.3.1.180), encoded by 0000000.0.peg.949 [g3].
- CoA + Palmitoyl-ACP (n-C16:0ACP) <-> acyl carrier protein + Palmitoyl-CoA (n-C16:0CoA) in the cytosol. hexadecanoyl-ACP[acyl-carrier-protein] transferase (EC 2.3.1.180), encoded by 0000000.0.peg.949 [g3].
- CoA + Octadecanoyl-ACP (n-C18:0ACP) <-> acyl carrier protein + Stearoyl-CoA (n-C18:0CoA) in the cytosol. stearyl-ACP[acyl-carrier-protein] transferase (EC 2.3.1.180), encoded by 0000000.0.peg.949 [g3].
- CoA + Myristoyl-ACP (n-C14:0ACP) <-> acyl carrier protein + Tetradecanoyl-CoA (n-C14:0CoA) in the cytosol. tetradecanoyl-ACP[acyl-carrier-protein] transferase (EC 2.3.1.180), encoded by 0000000.0.peg.949 [g3].
- 1-tetradecanoyl-sn-glycerol 3-phosphate + Tetradecanoyl-CoA (n-C14:0CoA) -> CoA + 1,2-ditetradecanoyl-sn-glycerol 3-phosphate in the cytosol. myristoyl-1-acylglycerol-3-phosphate O-acyltransferase (EC 2.3.1.51), encoded by 0000000.0.peg.1801 [g32] or 0000000.0.peg.2154 [g33].
- CTP + H+ + 1,2-ditetradecanoyl-sn-glycerol 3-phosphate -> CDP-1,2-ditetradecanoylglycerol + Diphosphate in the cytosol. CDP-diacylglycerol synthetase (n-C14:0) (EC 2.7.7.41), encoded by 0000000.0.peg.1224 [g148].
- CDP-1,2-ditetradecanoylglycerol + Glycerol 3-phosphate -> CMP + H+ + Phosphatidylglycerophosphate (ditetradecanoyl, n-C14:0) in the cytosol. Phosphatidylglycerol synthase (n-C14:0) (EC 2.7.8.5), encoded by 0000000.0.peg.1125 [g378].
- 1-octadecanoyl-sn-glycerol 3-phosphate + Stearoyl-CoA (n-C18:0CoA) -> CoA + 1,2-dioctadecanoyl-sn-glycerol 3-phosphate in the cytosol. stearoyl-1-acylglycerol-3-phosphate O-acyltransferase (EC 2.3.1.51), encoded by 0000000.0.peg.1801 [g32] or 0000000.0.peg.2154 [g33].
- CTP + H+ + 1,2-dioctadecanoyl-sn-glycerol 3-phosphate -> CDP-1,2-dioctadecanoylglycerol + Diphosphate in the cytosol. CDP-diacylglycerol synthetase (n-C18:0) (EC 2.7.7.41), encoded by 0000000.0.peg.1224 [g148].
- CDP-1,2-dioctadecanoylglycerol + Glycerol 3-phosphate -> CMP + H+ + Phosphatidylglycerophosphate (dioctadecanoyl, n-C18:0) in the cytosol. Phosphatidylglycerol synthase (n-C18:0) (EC 2.7.8.5), encoded by 0000000.0.peg.1125 [g378].
- 1-hexadecanoyl-sn-glycerol 3-phosphate + Palmitoyl-CoA (n-C16:0CoA) -> CoA + 1,2-dihexadecanoyl-sn-glycerol 3-phosphate in the cytosol. palmitoyl-1-acylglycerol-3-phosphate O-acyltransferase (EC 2.3.1.51), encoded by 0000000.0.peg.1801 [g32] or 0000000.0.peg.2154 [g33].
- CTP + H+ + 1,2-dihexadecanoyl-sn-glycerol 3-phosphate -> CDP-1,2-dihexadecanoylglycerol + Diphosphate in the cytosol. CDP-diacylglycerol synthetase (n-C16:0) (EC 2.7.7.41), encoded by 0000000.0.peg.1224 [g148].
- CDP-1,2-dihexadecanoylglycerol + Glycerol 3-phosphate -> CMP + H+ + Phosphatidylglycerophosphate (dihexadecanoyl, n-C16:0) in the cytosol. Phosphatidylglycerol synthase (n-C16:0) (EC 2.7.8.5), encoded by 0000000.0.peg.1125 [g378].
- 1-isotetradecanoyl-sn-glycerol 3-phosphate (12-methyl-tridecanoyl, iso-C14) + fa1coa,Iso-C14:0 CoA Isotetradecanoyl-CoA -> CoA + H+ + 1,2-diisotetradecanoyl-sn-glycerol 3-phosphate (12-methyl-tridecanoyl, iso-C14) in the cytosol. isotetradecanoyl-1-acylglycerol-3-phosphate O-acyltransferase (EC 2.3.1.51), encoded by 0000000.0.peg.1801 [g32] or 0000000.0.peg.2154 [g33].
- CTP + H+ + 1,2-diisotetradecanoyl-sn-glycerol 3-phosphate (12-methyl-tridecanoyl, iso-C14) -> CDP-1,2-diisotetradecanoylglycerol (12-methyl-tridecanoyl, iso-C14) + Diphosphate in the cytosol. isotetradecanoyl-phosphatidate cytidylyltransferase (EC 2.7.7.41), encoded by 0000000.0.peg.1224 [g148].
- CDP-1,2-diisotetradecanoylglycerol (12-methyl-tridecanoyl, iso-C14) + Glycerol 3-phosphate -> CMP + H+ + Phosphatidylglycerophosphate (12-methyltridecanoyl, iso-C14) in the cytosol. isotetradecanoyl-CDPdiacylglycerolsn-glycerol-3-phosphate 3-phosphatidyltransferase (EC 2.7.8.5), encoded by 0000000.0.peg.1125 [g378].
- Glycerol 3-phosphate + H+ + fa1coa,Iso-C14:0 CoA Isotetradecanoyl-CoA -> 1-isotetradecanoyl-sn-glycerol 3-phosphate (12-methyl-tridecanoyl, iso-C14) + CoA in the cytosol. isotetradecanoyl-glycerol-3-phosphate O-acyltransferase (EC 2.3.1.15), encoded by 0000000.0.peg.1144 [g211] and 0000000.0.peg.1153 [g212].
- 1-isopentadecanoyl-sn-glycerol 3-phosphate (13-methyl-tetradecanoyl, iso-C15) + fa3coa,Iso-C15:0 CoA Isopentadecanoyl-CoA -> CoA + H+ + 1,2-diisopentadecanoyl-sn-glycerol 3-phosphate (13-methyl-tetradecanoyl, iso-C15) in the cytosol. isopentadecanoyl-1-acylglycerol-3-phosphate O-acyltransferase (EC 2.3.1.51), encoded by 0000000.0.peg.1801 [g32] or 0000000.0.peg.2154 [g33].
- CTP + H+ + 1,2-diisopentadecanoyl-sn-glycerol 3-phosphate (13-methyl-tetradecanoyl, iso-C15) -> CDP-1,2-diisopentadecanoylglycerol (13-methyl-tetradecanoyl, iso-C15) + Diphosphate in the cytosol. isopentadecanoyl-phosphatidate cytidylyltransferase (EC 2.7.7.41), encoded by 0000000.0.peg.1224 [g148].
- CDP-1,2-diisopentadecanoylglycerol (13-methyl-tetradecanoyl, iso-C15) + Glycerol 3-phosphate -> CMP + H+ + Phosphatidylglycerophosphate (13-methyltetradecanoyl, iso-C15) in the cytosol. isopentadecanoyl-CDPdiacylglycerolsn-glycerol-3-phosphate 3-phosphatidyltransferase (EC 2.7.8.5), encoded by 0000000.0.peg.1125 [g378].
- Glycerol 3-phosphate + H+ + fa3coa,Iso-C15:0 CoA Isopentadecanoyl-CoA -> 1-isopentadecanoyl-sn-glycerol 3-phosphate (13-methyl-tetradecanoyl, iso-C15) + CoA in the cytosol. isopentadecanoyl-glycerol-3-phosphate O-acyltransferase (EC 2.3.1.15), encoded by 0000000.0.peg.1144 [g211] and 0000000.0.peg.1153 [g212].
- 1-isoheptadecanoyl-sn-glycerol 3-phosphate (15-methyl-hexadecanoyl, iso-C17) + fa11coa, Iso-C17:0 CoA Isoheptadecanoyl-CoA -> CoA + 1,2-diisoheptadecanoyl-sn-glycerol 3-phosphate (15-methyl-hexadecanoyl, iso-C17) in the cytosol. isoheptadecanoyl-1-acylglycerol-3-phosphate O-acyltransferase (EC 2.3.1.51), encoded by 0000000.0.peg.1801 [g32] or 0000000.0.peg.2154 [g33].
- CTP + H+ + 1,2-diisoheptadecanoyl-sn-glycerol 3-phosphate (15-methyl-hexadecanoyl, iso-C17) -> CDP-1,2-diisoheptadecanoylglycerol (15-methyl-hexadecanoyl, iso-C17) + Diphosphate in the cytosol. isoheptadecanoyl-phosphatidate cytidylyltransferase (EC 2.7.7.41), encoded by 0000000.0.peg.1224 [g148].
- CDP-1,2-diisoheptadecanoylglycerol (15-methyl-hexadecanoyl, iso-C17) + Glycerol 3-phosphate -> CMP + H+ + Phosphatidylglycerophosphate (15-methyl-hexadecanoyl, iso-C17) in the cytosol. isoheptadecanoyl-CDPdiacylglycerolsn-glycerol-3-phosphate 3-phosphatidyltransferase (EC 2.7.8.5), encoded by 0000000.0.peg.1125 [g378].
- Glycerol 3-phosphate + fa11coa, Iso-C17:0 CoA Isoheptadecanoyl-CoA -> 1-isoheptadecanoyl-sn-glycerol 3-phosphate (15-methyl-hexadecanoyl, iso-C17) + CoA in the cytosol. isoheptadecanoyl-glycerol-3-phosphate O-acyltransferase (EC 2.3.1.15), encoded by 0000000.0.peg.1144 [g211] and 0000000.0.peg.1153 [g212].
- 1-isohexadecanoyl-sn-glycerol 3-phosphate (14-methyl-pentadecanoyl, iso-C16) + fa6coa,Iso-C16:0 CoA Isohexadecanoyl-CoA -> CoA + H+ + 1,2-diisohexadecanoyl-sn-glycerol 3-phosphate (14-methyl-pentadecanoyl, iso-C16) in the cytosol. isohexadecanoyl-1-acylglycerol-3-phosphate O-acyltransferase (EC 2.3.1.51), encoded by 0000000.0.peg.1801 [g32] or 0000000.0.peg.2154 [g33].
- CTP + H+ + 1,2-diisohexadecanoyl-sn-glycerol 3-phosphate (14-methyl-pentadecanoyl, iso-C16) -> CDP-1,2-diisohexadecanoylglycerol (14-methyl-pentadecanoyl, iso-C16) + Diphosphate in the cytosol. isohexadecanoyl-phosphatidate cytidylyltransferase (EC 2.7.7.41), encoded by 0000000.0.peg.1224 [g148].
- CDP-1,2-diisohexadecanoylglycerol (14-methyl-pentadecanoyl, iso-C16) + Glycerol 3-phosphate -> CMP + H+ + Phosphatidylglycerophosphate (14-methylpentadecanoyl, iso-C16) in the cytosol. isohexadecanoyl-CDPdiacylglycerolsn-glycerol-3-phosphate 3-phosphatidyltransferase (EC 2.7.8.5), encoded by 0000000.0.peg.1125 [g378].
- Glycerol 3-phosphate + H+ + fa6coa,Iso-C16:0 CoA Isohexadecanoyl-CoA -> 1-isohexadecanoyl-sn-glycerol 3-phosphate (14-methyl-pentadecanoyl, iso-C16) + CoA in the cytosol. isohexadecanoyl-glycerol-3-phosphate O-acyltransferase (EC 2.3.1.15), encoded by 0000000.0.peg.1144 [g211] and 0000000.0.peg.1153 [g212].
- 1-anteisopentadecanoyl-sn-glycerol 3-phosphate (12-methyl-tetradecanoyl, anteiso-C15) + fa4coa,Anteiso-C15:0 CoA Anteisopentadecanoyl-CoA -> CoA + H+ + 1,2-dianteisopentadecanoyl-sn-glycerol 3-phosphate (12-methyl-tetradecanoyl, anteiso-C15) in the cytosol. anteisopentadecanoyl-1-acylglycerol-3-phosphate O-acyltransferase (EC 2.3.1.51), encoded by 0000000.0.peg.1801 [g32] or 0000000.0.peg.2154 [g33].
- CTP + H+ + 1,2-dianteisopentadecanoyl-sn-glycerol 3-phosphate (12-methyl-tetradecanoyl, anteiso-C15) -> CDP-1,2-dianteisopentadecanoylglycerol (12-methyl-tetradecanoyl, anteiso-C15) + Diphosphate in the cytosol. anteisopentadecanoyl-phosphatidate cytidylyltransferase (EC 2.7.7.41), encoded by 0000000.0.peg.1224 [g148].
- CDP-1,2-dianteisopentadecanoylglycerol (12-methyl-tetradecanoyl, anteiso-C15) + Glycerol 3-phosphate -> CMP + H+ + Phosphatidylglycerophosphate (12-methyl-tetradecanoyl, anteiso-C15) in the cytosol. anteisopentadecanoyl-CDPdiacylglycerolsn-glycerol-3-phosphate 3-phosphatidyltransferase (EC 2.7.8.5), encoded by 0000000.0.peg.1125 [g378].
- fa4coa,Anteiso-C15:0 CoA Anteisopentadecanoyl-CoA + Glycerol 3-phosphate + H+ -> 1-anteisopentadecanoyl-sn-glycerol 3-phosphate (12-methyl-tetradecanoyl, anteiso-C15) + CoA in the cytosol. anteisopentadecanoyl-glycerol-3-phosphate O-acyltransferase (EC 2.3.1.15), encoded by 0000000.0.peg.1144 [g211] and 0000000.0.peg.1153 [g212].
- 1-anteisoheptadecanoyl-sn-glycerol 3-phosphate (14-methyl-hexadecanoyl, anteiso-C17) + fa12coa,Anteiso-C17:0 CoA Anteisoheptadecanoyl-CoA -> CoA + 1,2-dianteisoheptadecanoyl-sn-glycerol 3-phosphate (14-methyl-hexadecanoyl, anteiso-C17) in the cytosol. anteisoheptadecanoyl-1-acylglycerol-3-phosphate O-acyltransferase (EC 2.3.1.51), encoded by 0000000.0.peg.1801 [g32] or 0000000.0.peg.2154 [g33].
- CTP + H+ + 1,2-dianteisoheptadecanoyl-sn-glycerol 3-phosphate (14-methyl-hexadecanoyl, anteiso-C17) -> CDP-1,2-dianteisoheptadecanoylglycerol (14-methyl-hexadecanoyl, anteiso-C17) + Diphosphate in the cytosol. anteisoheptadecanoyl-phosphatidate cytidylyltransferase (EC 2.7.7.41), encoded by 0000000.0.peg.1224 [g148].
- CDP-1,2-dianteisoheptadecanoylglycerol (14-methyl-hexadecanoyl, anteiso-C17) + Glycerol 3-phosphate -> CMP + H+ + Phosphatidylglycerophosphate (14-methyl-hexadecanoyl, anteiso-C17) in the cytosol. anteisoheptadecanoyl-CDPdiacylglycerolsn-glycerol-3-phosphate 3-phosphatidyltransferase (EC 2.7.8.5), encoded by 0000000.0.peg.1125 [g378].
- fa12coa,Anteiso-C17:0 CoA Anteisoheptadecanoyl-CoA + Glycerol 3-phosphate -> 1-anteisoheptadecanoyl-sn-glycerol 3-phosphate (14-methyl-hexadecanoyl, anteiso-C17) + CoA in the cytosol. anteisoheptadecanoyl-glycerol-3-phosphate O-acyltransferase (EC 2.3.1.15), encoded by 0000000.0.peg.1144 [g211] and 0000000.0.peg.1153 [g212].
- 2 Phosphatidylglycerol (ditetradecanoyl, n-C14:0) <-> cardiolipin (tetratetradecanoyl, n-C14:0) + Glycerol in the cytosol. myristoyl-cardiolipin synthase (EC 2.7.8.-), encoded by 0000000.0.peg.1885 [g123].
- 2 Phosphatidylglycerol (dihexadecanoyl, n-C16:0) <-> cardiolipin (tetrahexadecanoyl, n-C16:0) + Glycerol in the cytosol. palmitoyl-cardiolipin synthase (EC 2.7.8.-), encoded by 0000000.0.peg.1885 [g123].
- 2 Phosphatidylglycerol (dioctadecanoyl, n-C18:0) <-> cardiolipin (tetraoctadecanoyl, n-C18:0) + Glycerol in the cytosol. stearoyl-cardiolipin synthase (EC 2.7.8.-), encoded by 0000000.0.peg.1885 [g123].
- 2 Phosphatidylglycerol (12-methyl-tetradecanoyl, anteiso-C15) <-> cardiolipin (12-methyl-tetradecanoyl, anteiso-C15) + Glycerol in the cytosol. anteisopentadecanoyl-cardiolipin synthase (EC 2.7.8.-), encoded by 0000000.0.peg.1885 [g123].
- 2 Phosphatidylglycerol (14-methyl-hexadecanoyl, anteiso-C17) <-> cardiolipin (14-methyl-hexadecanoyl, anteiso-C17) + Glycerol in the cytosol. anteisoheptadecanoyl-cardiolipin synthase (EC 2.7.8.-), encoded by 0000000.0.peg.1885 [g123].
- 2 Phosphatidylglycerol (12-methyltridecanoyl, iso-C14) <-> cardiolipin (12-methyl-tridecanoyl, iso-C14) + Glycerol in the cytosol. isotetradecanoyl-cardiolipin synthase (EC 2.7.8.-), encoded by 0000000.0.peg.1885 [g123].
- 2 Phosphatidylglycerol (13-methyltetradecanoyl, iso-C15) <-> cardiolipin (13-methyl-tetradecanoyl, iso-C15) + Glycerol in the cytosol. isopentadecanoyl-cardiolipin synthase (EC 2.7.8.-), encoded by 0000000.0.peg.1885 [g123].
- 2 Phosphatidylglycerol (14-methylpentadecanoyl, iso-C16) <-> cardiolipin (14-methyl-pentadecanoyl, iso-C16) + Glycerol in the cytosol. isohexadecanoyl-cardiolipin synthase (EC 2.7.8.-), encoded by 0000000.0.peg.1885 [g123].
- 2 Phosphatidylglycerol (15-methyl-hexadecanoyl, iso-C17) <-> cardiolipin (15-methyl-hexadecanoyl, iso-C17) + Glycerol in the cytosol. isoheptadecanoyl-cardiolipin synthase (EC 2.7.8.-), encoded by 0000000.0.peg.1885 [g123].
- 1,2-Diacyl-sn-glycerol (didodecanoyl, n-C12:0) + ATP -> ADP + H+ + 1,2-didodecanoyl-sn-glycerol 3-phosphate in the cytosol. diacylglycerol kinase (n-C12:0) (EC 2.7.1.107), encoded by 0000000.0.peg.2305 [g144].
- CTP + H+ + 1,2-didodecanoyl-sn-glycerol 3-phosphate -> CDP-1,2-didodecanoylglycerol + Diphosphate in the cytosol. CDP-diacylglycerol synthetase (n-C12:0) (EC 2.7.7.41), encoded by 0000000.0.peg.1224 [g148].
- CDP-1,2-didodecanoylglycerol + Glycerol 3-phosphate -> CMP + H+ + Phosphatidylglycerophosphate (didodecanoyl, n-C12:0) in the cytosol. Phosphatidylglycerol synthase (n-C12:0) (EC 2.7.8.5), encoded by 0000000.0.peg.1125 [g378].
- 1,2-Diacyl-sn-glycerol (ditetradecanoyl, n-C14:0) + ATP -> ADP + H+ + 1,2-ditetradecanoyl-sn-glycerol 3-phosphate in the cytosol. diacylglycerol kinase (n-C14:0) (EC 2.7.1.107), encoded by 0000000.0.peg.2305 [g144].
- 1,2-Diacyl-sn-glycerol (ditetradec-7-enoyl, n-C14:1) + ATP -> ADP + H+ + 1,2-ditetradec-7-enoyl-sn-glycerol 3-phosphate in the cytosol. diacylglycerol kinase (n-C14:1) (EC 2.7.1.107), encoded by 0000000.0.peg.2305 [g144].
- CTP + H+ + 1,2-ditetradec-7-enoyl-sn-glycerol 3-phosphate -> CDP-1,2-ditetradec-7-enoylglycerol + Diphosphate in the cytosol. CDP-diacylglycerol synthetase (n-C14:1) (EC 2.7.7.41), encoded by 0000000.0.peg.1224 [g148].
- CDP-1,2-ditetradec-7-enoylglycerol + Glycerol 3-phosphate -> CMP + H+ + Phosphatidylglycerophosphate (ditetradec-7-enoyl, n-C14:1) in the cytosol. Phosphatidylglycerol synthase (n-C14:1) (EC 2.7.8.5), encoded by 0000000.0.peg.1125 [g378].
- 1,2-Diacyl-sn-glycerol (dihexadecanoyl, n-C16:0) + ATP -> ADP + H+ + 1,2-dihexadecanoyl-sn-glycerol 3-phosphate in the cytosol. diacylglycerol kinase (n-C16:0) (EC 2.7.1.107), encoded by 0000000.0.peg.2305 [g144].
- 1,2-Diacyl-sn-glycerol (dihexadec-9-enoyl, n-C16:1) + ATP -> ADP + H+ + 1,2-dihexadec-9-enoyl-sn-glycerol 3-phosphate in the cytosol. diacylglycerol kinase (n-C16:1) (EC 2.7.1.107), encoded by 0000000.0.peg.2305 [g144].
- CTP + H+ + 1,2-dihexadec-9-enoyl-sn-glycerol 3-phosphate -> CDP-1,2-dihexadec-9-enoylglycerol + Diphosphate in the cytosol. CDP-diacylglycerol synthetase (n-C16:1) (EC 2.7.7.41), encoded by 0000000.0.peg.1224 [g148].
- CDP-1,2-dihexadec-9-enoylglycerol + Glycerol 3-phosphate -> CMP + H+ + Phosphatidylglycerophosphate (dihexadec-9-enoyl, n-C16:1) in the cytosol. Phosphatidylglycerol synthase (n-C16:1) (EC 2.7.8.5), encoded by 0000000.0.peg.1125 [g378].
- 1,2-Diacyl-sn-glycerol (dioctadecanoyl, n-C18:0) + ATP -> ADP + H+ + 1,2-dioctadecanoyl-sn-glycerol 3-phosphate in the cytosol. diacylglycerol kinase (n-C18:0) (EC 2.7.1.107), encoded by 0000000.0.peg.2305 [g144].
- 1,2-Diacyl-sn-glycerol (dioctadec-11-enoyl, n-C18:1) + ATP -> ADP + H+ + 1,2-dioctadec-11-enoyl-sn-glycerol 3-phosphate in the cytosol. diacylglycerol kinase (n-C18:1) (EC 2.7.1.107), encoded by 0000000.0.peg.2305 [g144].
- CTP + H+ + 1,2-dioctadec-11-enoyl-sn-glycerol 3-phosphate -> CDP-1,2-dioctadec-11-enoylglycerol + Diphosphate in the cytosol. CDP-diacylglycerol synthetase (n-C18:1) (EC 2.7.7.41), encoded by 0000000.0.peg.1224 [g148].
- CDP-1,2-dioctadec-11-enoylglycerol + Glycerol 3-phosphate -> CMP + H+ + Phosphatidylglycerophosphate (dioctadec-11-enoyl, n-C18:1) in the cytosol. Phosphatidylglycerol synthase (n-C18:1) (EC 2.7.8.5), encoded by 0000000.0.peg.1125 [g378].
- 1,2-Dianteisoheptadecanoyl-sn-glycerol + ATP -> ADP + H+ + 1,2-dianteisoheptadecanoyl-sn-glycerol 3-phosphate (14-methyl-hexadecanoyl, anteiso-C17) in the cytosol. anteisoheptadecanoyl-Diacylglycerol kinase (EC 2.7.1.107), encoded by 0000000.0.peg.2305 [g144].
- 1,2-Dianteisopentadecanoyl-sn-glycerol + ATP -> ADP + H+ + 1,2-dianteisopentadecanoyl-sn-glycerol 3-phosphate (12-methyl-tetradecanoyl, anteiso-C15) in the cytosol. anteisopentadecanoyl-Diacylglycerol kinase (EC 2.7.1.107), encoded by 0000000.0.peg.2305 [g144].
- 1,2-Diisoheptadecanoyl-sn-glycerol + ATP -> ADP + H+ + 1,2-diisoheptadecanoyl-sn-glycerol 3-phosphate (15-methyl-hexadecanoyl, iso-C17) in the cytosol. isoheptadecanoyl-Diacylglycerol kinase (EC 2.7.1.107), encoded by 0000000.0.peg.2305 [g144].
- 1,2-Diisohexadecanoyl-sn-glycerol + ATP -> ADP + H+ + 1,2-diisohexadecanoyl-sn-glycerol 3-phosphate (14-methyl-pentadecanoyl, iso-C16) in the cytosol. isohexadecanoyl-Diacylglycerol kinase (EC 2.7.1.107), encoded by 0000000.0.peg.2305 [g144].
- 1,2-Diisopentadecanoyl-sn-glycerol + ATP -> ADP + H+ + 1,2-diisopentadecanoyl-sn-glycerol 3-phosphate (13-methyl-tetradecanoyl, iso-C15) in the cytosol. isopentadecanoyl-Diacylglycerol kinase (EC 2.7.1.107), encoded by 0000000.0.peg.2305 [g144].
- 1,2-Diisotetradecanoyl-sn-glycerol + ATP -> ADP + H+ + 1,2-diisotetradecanoyl-sn-glycerol 3-phosphate (12-methyl-tridecanoyl, iso-C14) in the cytosol. isotetradecanoyl-Diacylglycerol kinase (EC 2.7.1.107), encoded by 0000000.0.peg.2305 [g144].
- 1-Acyl-sn-glycero-3-phosphoethanolamine (n-C12:0) + H2O -> laurate + sn-Glycero-3-phosphoethanolamine + H+ in the cytosol. Lysophospholipase L1 (2-acylglycerophosphoethanolamine, n-C12:0) (EC 3.1.1.5), encoded by 0000000.0.peg.1014 [g313].
- 1-Acyl-sn-glycero-3-phosphoethanolamine (n-C14:0) + H2O -> sn-Glycero-3-phosphoethanolamine + H+ + tetradecanoate (n-C14:0) in the cytosol. Lysophospholipase L1 (2-acylglycerophosphoethanolamine, n-C14:0) (EC 3.1.1.5), encoded by 0000000.0.peg.1014 [g313].
- 1-Acyl-sn-glycero-3-phosphoethanolamine (n-C14:1) + H2O -> sn-Glycero-3-phosphoethanolamine + H+ + tetradecenoate (n-C14:1) in the cytosol. Lysophospholipase L1 (2-acylglycerophosphoethanolamine, n-C14:1) (EC 3.1.1.5), encoded by 0000000.0.peg.1014 [g313].
- 1-Acyl-sn-glycero-3-phosphoethanolamine (n-C16:0) + H2O -> sn-Glycero-3-phosphoethanolamine + H+ + Hexadecanoate (n-C16:0) in the cytosol. Lysophospholipase L1 (2-acylglycerophosphoethanolamine, n-C16:0) (EC 3.1.1.5), encoded by 0000000.0.peg.1014 [g313].
- 1-Acyl-sn-glycero-3-phosphoethanolamine (n-C16:1) + H2O -> sn-Glycero-3-phosphoethanolamine + H+ + Hexadecenoate (n-C16:1) in the cytosol. Lysophospholipase L1 (2-acylglycerophosphoethanolamine, n-C16:1) (EC 3.1.1.5), encoded by 0000000.0.peg.1014 [g313].
- 1-Acyl-sn-glycero-3-phosphoethanolamine (n-C18:0) + H2O -> sn-Glycero-3-phosphoethanolamine + H+ + octadecanoate (n-C18:0) in the cytosol. Lysophospholipase L1 (2-acylglycerophosphoethanolamine, n-C18:0) (EC 3.1.1.5), encoded by 0000000.0.peg.1014 [g313].
- 1-Acyl-sn-glycero-3-phosphoethanolamine (n-C18:1) + H2O -> sn-Glycero-3-phosphoethanolamine + H+ + octadecenoate (n-C18:1) in the cytosol. Lysophospholipase L1 (2-acylglycerophosphoethanolamine, n-C18:1) (EC 3.1.1.5), encoded by 0000000.0.peg.1014 [g313].
- 1-Acyl-sn-glycero-3-phosphoglycerol (n-C12:0) + H2O -> laurate + Glycerophosphoglycerol + H+ in the cytosol. Lysophospholipase L1 (2-acylglycerophosphoglycerol, n-C12:0) (EC 3.1.1.5), encoded by 0000000.0.peg.1014 [g313].
- 1-Acyl-sn-glycero-3-phosphoglycerol (n-C14:0) + H2O -> Glycerophosphoglycerol + H+ + tetradecanoate (n-C14:0) in the cytosol. Lysophospholipase L1 (2-acylglycerophosphoglycerol, n-C14:0) (EC 3.1.1.5), encoded by 0000000.0.peg.1014 [g313].
- 1-Acyl-sn-glycero-3-phosphoglycerol (n-C14:1) + H2O -> Glycerophosphoglycerol + H+ + tetradecenoate (n-C14:1) in the cytosol. Lysophospholipase L1 (2-acylglycerophosphoglycerol, n-C14:1) (EC 3.1.1.5), encoded by 0000000.0.peg.1014 [g313].
- 1-Acyl-sn-glycero-3-phosphoglycerol (n-C16:0) + H2O -> Glycerophosphoglycerol + H+ + Hexadecanoate (n-C16:0) in the cytosol. Lysophospholipase L1 (2-acylglycerophosphoglycerol, n-C16:0) (EC 3.1.1.5), encoded by 0000000.0.peg.1014 [g313].
- 1-Acyl-sn-glycero-3-phosphoglycerol (n-C16:1) + H2O -> Glycerophosphoglycerol + H+ + Hexadecenoate (n-C16:1) in the cytosol. Lysophospholipase L1 (2-acylglycerophosphoglycerol, n-C16:1) (EC 3.1.1.5), encoded by 0000000.0.peg.1014 [g313].
- 1-Acyl-sn-glycero-3-phosphoglycerol (n-C18:0) + H2O -> Glycerophosphoglycerol + H+ + octadecanoate (n-C18:0) in the cytosol. Lysophospholipase L1 (2-acylglycerophosphoglycerol, n-C18:0) (EC 3.1.1.5), encoded by 0000000.0.peg.1014 [g313].
- 1-Acyl-sn-glycero-3-phosphoglycerol (n-C18:1) + H2O -> Glycerophosphoglycerol + H+ + octadecenoate (n-C18:1) in the cytosol. Lysophospholipase L1 (2-acylglycerophosphoglycerol, n-C18:1) (EC 3.1.1.5), encoded by 0000000.0.peg.1014 [g313].
- 2-dodecanoyl-sn-glycerol 3-phosphate + H2O -> laurate + Glycerol 3-phosphate + 2 H+ in the cytosol. Lysophospholipase L2 (2-acylglycerophosphotidate, n-C12:0) (EC 3.1.1.5), encoded by 0000000.0.peg.1014 [g313].
- Dodecanoyl-ACP (n-C12:0ACP) + Glycerol 3-phosphate -> 1-acyl-sn-glycerol 3-phosphate(2-) + acyl carrier protein in the cytosol. glycerol-3-phosphate acyltransferase (C12:0) (EC 2.3.1.15), encoded by 0000000.0.peg.1144 [g211] and 0000000.0.peg.1153 [g212].
- 1-acyl-sn-glycerol 3-phosphate(2-) + Dodecanoyl-ACP (n-C12:0ACP) -> acyl carrier protein + 1,2-didodecanoyl-sn-glycerol 3-phosphate in the cytosol. 1-tetradecanoyl-sn-glycerol 3-phosphate O-acyltransferase (n-C12:0) (EC 2.3.1.51), encoded by 0000000.0.peg.1801 [g32] or 0000000.0.peg.2154 [g33].
- 1-acyl-sn-glycerol 3-phosphate(2-) + H2O -> laurate + Glycerol 3-phosphate + H+ in the cytosol. Lysophospholipase L1 (2-acylglycerophosphotidate, n-C12:0) (EC 3.1.1.5), encoded by 0000000.0.peg.1014 [g313].
- Glycerol 3-phosphate + Myristoyl-ACP (n-C14:0ACP) -> 1-tetradecanoyl-sn-glycerol 3-phosphate + acyl carrier protein in the cytosol. glycerol-3-phosphate acyltransferase (C14:0) (EC 2.3.1.15), encoded by 0000000.0.peg.1144 [g211] and 0000000.0.peg.1153 [g212].
- 1-tetradecanoyl-sn-glycerol 3-phosphate + Myristoyl-ACP (n-C14:0ACP) -> acyl carrier protein + 1,2-ditetradecanoyl-sn-glycerol 3-phosphate in the cytosol. 1-tetradecanoyl-sn-glycerol 3-phosphate O-acyltransferase (n-C14:0) (EC 2.3.1.51), encoded by 0000000.0.peg.1801 [g32] or 0000000.0.peg.2154 [g33].
- 1-tetradecanoyl-sn-glycerol 3-phosphate + H2O -> Glycerol 3-phosphate + H+ + tetradecanoate (n-C14:0) in the cytosol. Lysophospholipase L1 (2-acylglycerophosphotidate, n-C14:0) (EC 3.1.1.5), encoded by 0000000.0.peg.1014 [g313].
- Glycerol 3-phosphate + cis-tetradec-7-enoyl-[acyl-carrier protein] (n-C14:1) -> 1-tetradec-7-enoyl-sn-glycerol 3-phosphate + acyl carrier protein in the cytosol. glycerol-3-phosphate acyltransferase (C14:1) (EC 2.3.1.15), encoded by 0000000.0.peg.1144 [g211] and 0000000.0.peg.1153 [g212].
- 1-tetradec-7-enoyl-sn-glycerol 3-phosphate + cis-tetradec-7-enoyl-[acyl-carrier protein] (n-C14:1) -> acyl carrier protein + 1,2-ditetradec-7-enoyl-sn-glycerol 3-phosphate in the cytosol. 1-tetradec-7-enoyl-sn-glycerol 3-phosphate O-acyltransferase (n-C14:1) (EC 2.3.1.51), encoded by 0000000.0.peg.1801 [g32] or 0000000.0.peg.2154 [g33].
- 1-tetradec-7-enoyl-sn-glycerol 3-phosphate + H2O -> Glycerol 3-phosphate + H+ + tetradecenoate (n-C14:1) in the cytosol. Lysophospholipase L1 (2-acylglycerophosphotidate, n-C14:1) (EC 3.1.1.5), encoded by 0000000.0.peg.1014 [g313].
- Glycerol 3-phosphate + Palmitoyl-ACP (n-C16:0ACP) -> 1-hexadecanoyl-sn-glycerol 3-phosphate + acyl carrier protein in the cytosol. glycerol-3-phosphate acyltransferase (C16:0) (EC 2.3.1.15), encoded by 0000000.0.peg.1144 [g211] and 0000000.0.peg.1153 [g212].
- 1-hexadecanoyl-sn-glycerol 3-phosphate + Palmitoyl-ACP (n-C16:0ACP) -> acyl carrier protein + 1,2-dihexadecanoyl-sn-glycerol 3-phosphate in the cytosol. 1-hexadecanoyl-sn-glycerol 3-phosphate O-acyltransferase (n-C16:0) (EC 2.3.1.51), encoded by 0000000.0.peg.1801 [g32] or 0000000.0.peg.2154 [g33].
- 1-hexadecanoyl-sn-glycerol 3-phosphate + H2O -> Glycerol 3-phosphate + H+ + Hexadecanoate (n-C16:0) in the cytosol. Lysophospholipase L1 (2-acylglycerophosphotidate, n-C16:0) (EC 3.1.1.5), encoded by 0000000.0.peg.1014 [g313].
- Glycerol 3-phosphate + cis-hexadec-9-enoyl-[acyl-carrier protein] (n-C16:1) -> 1-hexadec-9-enoyl-sn-glycerol 3-phosphate + acyl carrier protein in the cytosol. glycerol-3-phosphate acyltransferase (C16:1) (EC 2.3.1.15), encoded by 0000000.0.peg.1144 [g211] and 0000000.0.peg.1153 [g212].
- 1-hexadec-9-enoyl-sn-glycerol 3-phosphate + cis-hexadec-9-enoyl-[acyl-carrier protein] (n-C16:1) -> acyl carrier protein + 1,2-dihexadec-9-enoyl-sn-glycerol 3-phosphate in the cytosol. 1-hexadec-7-enoyl-sn-glycerol 3-phosphate O-acyltransferase (n-C16:1) (EC 2.3.1.51), encoded by 0000000.0.peg.1801 [g32] or 0000000.0.peg.2154 [g33].
- 1-hexadec-9-enoyl-sn-glycerol 3-phosphate + H2O -> Glycerol 3-phosphate + H+ + Hexadecenoate (n-C16:1) in the cytosol. Lysophospholipase L1 (2-acylglycerophosphotidate, n-C16:1) (EC 3.1.1.5), encoded by 0000000.0.peg.1014 [g313].
- Glycerol 3-phosphate + Octadecanoyl-ACP (n-C18:0ACP) -> 1-octadecanoyl-sn-glycerol 3-phosphate + acyl carrier protein in the cytosol. glycerol-3-phosphate acyltransferase (C18:0) (EC 2.3.1.15), encoded by 0000000.0.peg.1144 [g211] and 0000000.0.peg.1153 [g212].
- 1-octadecanoyl-sn-glycerol 3-phosphate + Octadecanoyl-ACP (n-C18:0ACP) -> acyl carrier protein + 1,2-dioctadecanoyl-sn-glycerol 3-phosphate in the cytosol. 1-octadecanoyl-sn-glycerol 3-phosphate O-acyltransferase (n-C18:0) (EC 2.3.1.51), encoded by 0000000.0.peg.1801 [g32] or 0000000.0.peg.2154 [g33].
- 1-octadecanoyl-sn-glycerol 3-phosphate + H2O -> Glycerol 3-phosphate + H+ + octadecanoate (n-C18:0) in the cytosol. Lysophospholipase L1 (2-acylglycerophosphotidate, n-C18:0) (EC 3.1.1.5), encoded by 0000000.0.peg.1014 [g313].
- Glycerol 3-phosphate + cis-octadec-11-enoyl-[acyl-carrier protein] (n-C18:1) -> 1-octadec-11-enoyl-sn-glycerol 3-phosphate + acyl carrier protein in the cytosol. glycerol-3-phosphate acyltransferase (C18:1) (EC 2.3.1.15), encoded by 0000000.0.peg.1144 [g211] and 0000000.0.peg.1153 [g212].
- 1-octadec-11-enoyl-sn-glycerol 3-phosphate + cis-octadec-11-enoyl-[acyl-carrier protein] (n-C18:1) -> acyl carrier protein + 1,2-dioctadec-11-enoyl-sn-glycerol 3-phosphate in the cytosol. 1-octadec-7-enoyl-sn-glycerol 3-phosphate O-acyltransferase (n-C18:1) (EC 2.3.1.51), encoded by 0000000.0.peg.1801 [g32] or 0000000.0.peg.2154 [g33].
- 1-octadec-11-enoyl-sn-glycerol 3-phosphate + H2O -> Glycerol 3-phosphate + H+ + octadecenoate (n-C18:1) in the cytosol. Lysophospholipase L1 (2-acylglycerophosphotidate, n-C18:1) (EC 3.1.1.5), encoded by 0000000.0.peg.1014 [g313].
- Glycerol 3-phosphate + NAD+ <-> Dihydroxyacetone phosphate + H+ + NADH in the cytosol. glycerol-3-phosphate dehydrogenase (NAD) (EC 1.1.1.94), encoded by 0000000.0.peg.1143 [g213].
- 2-tetradecanoyl-sn-glycerol 3-phosphate + H2O -> Glycerol 3-phosphate + 2 H+ + tetradecanoate (n-C14:0) in the cytosol. Lysophospholipase L2 (2-acylglycerophosphotidate, n-C14:0) (EC 3.1.1.5), encoded by 0000000.0.peg.1014 [g313].
- 2-tetradec-7-enoyl-sn-glycerol 3-phosphate + H2O -> Glycerol 3-phosphate + 2 H+ + tetradecenoate (n-C14:1) in the cytosol. Lysophospholipase L2 (2-acylglycerophosphotidate, n-C14:1) (EC 3.1.1.5), encoded by 0000000.0.peg.1014 [g313].
- 2-hexadecanoyl-sn-glycerol 3-phosphate + H2O -> Glycerol 3-phosphate + 2 H+ + Hexadecanoate (n-C16:0) in the cytosol. Lysophospholipase L2 (2-acylglycerophosphotidate, n-C16:0) (EC 3.1.1.5), encoded by 0000000.0.peg.1014 [g313].
- 2-hexadec-9-enoyl-sn-glycerol 3-phosphate + H2O -> Glycerol 3-phosphate + 2 H+ + Hexadecenoate (n-C16:1) in the cytosol. Lysophospholipase L2 (2-acylglycerophosphotidate, n-C16:1) (EC 3.1.1.5), encoded by 0000000.0.peg.1014 [g313].
- 2-octadecanoyl-sn-glycerol 3-phosphate + H2O -> Glycerol 3-phosphate + 2 H+ + octadecanoate (n-C18:0) in the cytosol. Lysophospholipase L2 (2-acylglycerophosphotidate, n-C18:0) (EC 3.1.1.5), encoded by 0000000.0.peg.1014 [g313].
- 2-octadec-11-enoyl-sn-glycerol 3-phosphate + H2O -> Glycerol 3-phosphate + 2 H+ + octadecenoate (n-C18:1) in the cytosol. Lysophospholipase L2 (2-acylglycerophosphotidate, n-C18:1) (EC 3.1.1.5), encoded by 0000000.0.peg.1014 [g313].
- 2-Acyl-sn-glycero-3-phosphoethanolamine (n-C12:0) + H2O -> laurate + sn-Glycero-3-phosphoethanolamine + H+ in the cytosol. Lysophospholipase L2 (2-acylglycerophosphoethanolamine, n-C12:0) (EC 3.1.1.5), encoded by 0000000.0.peg.1014 [g313].
- 2-Acyl-sn-glycero-3-phosphoethanolamine (n-C14:0) + H2O -> sn-Glycero-3-phosphoethanolamine + H+ + tetradecanoate (n-C14:0) in the cytosol. Lysophospholipase L2 (2-acylglycerophosphoethanolamine, n-C14:0) (EC 3.1.1.5), encoded by 0000000.0.peg.1014 [g313].
- 2-Acyl-sn-glycero-3-phosphoethanolamine (n-C14:1) + H2O -> sn-Glycero-3-phosphoethanolamine + H+ + tetradecenoate (n-C14:1) in the cytosol. Lysophospholipase L2 (2-acylglycerophosphoethanolamine, n-C14:1) (EC 3.1.1.5), encoded by 0000000.0.peg.1014 [g313].
- 2-Acyl-sn-glycero-3-phosphoethanolamine (n-C16:0) + H2O -> sn-Glycero-3-phosphoethanolamine + H+ + Hexadecanoate (n-C16:0) in the cytosol. Lysophospholipase L2 (2-acylglycerophosphoethanolamine, n-C16:0) (EC 3.1.1.5), encoded by 0000000.0.peg.1014 [g313].
- 2-Acyl-sn-glycero-3-phosphoethanolamine (n-C16:1) + H2O -> sn-Glycero-3-phosphoethanolamine + H+ + Hexadecenoate (n-C16:1) in the cytosol. Lysophospholipase L2 (2-acylglycerophosphoethanolamine, n-C16:1) (EC 3.1.1.5), encoded by 0000000.0.peg.1014 [g313].
- 2-Acyl-sn-glycero-3-phosphoethanolamine (n-C18:0) + H2O -> sn-Glycero-3-phosphoethanolamine + H+ + octadecanoate (n-C18:0) in the cytosol. Lysophospholipase L2 (2-acylglycerophosphoethanolamine, n-C18:0) (EC 3.1.1.5), encoded by 0000000.0.peg.1014 [g313].
- 2-Acyl-sn-glycero-3-phosphoethanolamine (n-C18:1) + H2O -> sn-Glycero-3-phosphoethanolamine + H+ + octadecenoate (n-C18:1) in the cytosol. Lysophospholipase L2 (2-acylglycerophosphoethanolamine, n-C18:1) (EC 3.1.1.5), encoded by 0000000.0.peg.1014 [g313].
- 2-Acyl-sn-glycero-3-phosphoglycerol (n-C12:0) + H2O -> laurate + Glycerophosphoglycerol + H+ in the cytosol. Lysophospholipase L2 (2-acylglycerophosphoglycerol, n-C12:0) (EC 3.1.1.5), encoded by 0000000.0.peg.1014 [g313].
- 2-Acyl-sn-glycero-3-phosphoglycerol (n-C14:0) + H2O -> Glycerophosphoglycerol + H+ + tetradecanoate (n-C14:0) in the cytosol. Lysophospholipase L2 (2-acylglycerophosphoglycerol, n-C14:0) (EC 3.1.1.5), encoded by 0000000.0.peg.1014 [g313].
- 2-Acyl-sn-glycero-3-phosphoglycerol (n-C14:1) + H2O -> Glycerophosphoglycerol + H+ + tetradecenoate (n-C14:1) in the cytosol. Lysophospholipase L2 (2-acylglycerophosphoglycerol, n-C14:1) (EC 3.1.1.5), encoded by 0000000.0.peg.1014 [g313].
- 2-Acyl-sn-glycero-3-phosphoglycerol (n-C16:0) + H2O -> Glycerophosphoglycerol + H+ + Hexadecanoate (n-C16:0) in the cytosol. Lysophospholipase L2 (2-acylglycerophosphoglycerol, n-C16:0) (EC 3.1.1.5), encoded by 0000000.0.peg.1014 [g313].
- 2-Acyl-sn-glycero-3-phosphoglycerol (n-C16:1) + H2O -> Glycerophosphoglycerol + H+ + Hexadecenoate (n-C16:1) in the cytosol. Lysophospholipase L2 (2-acylglycerophosphoglycerol, n-C16:1) (EC 3.1.1.5), encoded by 0000000.0.peg.1014 [g313].
- 2-Acyl-sn-glycero-3-phosphoglycerol (n-C18:0) + H2O -> Glycerophosphoglycerol + H+ + octadecanoate (n-C18:0) in the cytosol. Lysophospholipase L2 (2-acylglycerophosphoglycerol, n-C18:0) (EC 3.1.1.5), encoded by 0000000.0.peg.1014 [g313].
- 2-Acyl-sn-glycero-3-phosphoglycerol (n-C18:1) + H2O -> Glycerophosphoglycerol + H+ + octadecenoate (n-C18:1) in the cytosol. Lysophospholipase L2 (2-acylglycerophosphoglycerol, n-C18:1) (EC 3.1.1.5), encoded by 0000000.0.peg.1014 [g313].

Subsystem: Glycerophospholipid metabolism